Cardiolipin Biosynthesis CL(10:0/20:0/i-20:0/i-21:0) (SMP0179027)

Organism: Homo sapiens
Category: Metabolite Pathway / Metabolic

Description
Cardiolipin (CL) is an important component of the inner mitochondrial membrane where it constitutes about 20% of the total lipid composition. It is essential for the optimal function of numerous enzymes that are involved in mitochondrial energy metabolism (Wikipedia). Cardiolipin biosynthesis occurs mainly in the mitochondria, but there also exists an alternative synthesis route for CDP-diacylglycerol that takes place in the endoplasmic reticulum. This second route may supplement this pathway. All membrane-localized enzymes are coloured dark green in the image. First, dihydroxyacetone phosphate (or glycerone phosphate) from glycolysis is used by the cytosolic enzyme glycerol-3-phosphate dehydrogenase [NAD(+)] to synthesize sn-glycerol 3-phosphate. Second, the mitochondrial outer membrane enzyme glycerol-3-phosphate acyltransferase esterifies an acyl-group to the sn-1 position of sn-glycerol 3-phosphate to form 1-acyl-sn-glycerol 3-phosphate (lysophosphatidic acid or LPA). Third, the enzyme 1-acyl-sn-glycerol-3-phosphate acyltransferase converts LPA into phosphatidic acid (PA or 1,2-diacyl-sn-glycerol 3-phosphate) by esterifying an acyl-group to the sn-2 position of the glycerol backbone. PA is then transferred to the inner mitochondrial membrane to continue cardiolipin synthesis. Fourth, magnesium-dependent phosphatidate cytidylyltransferase catalyzes the conversion of PA into CDP-diacylglycerol. Fifth, CDP-diacylglycerol--glycerol-3-phosphate 3-phosphatidyltransferase synthesizes phosphatidylglycerophosphate (PGP). Sixth, phosphatidylglycerophosphatase and protein-tyrosine phosphatase dephosphorylates PGP to form phosphatidylglycerol (PG). Last, cardiolipin synthase catalyzes the synthesis of cardiolipin by transferring a phosphatidyl group from a second CDP-diacylglycerol to PG. It requires a divalent metal cation cofactor.

Reactions among these elements
1. Dihydroxyacetone phosphate + NADH => Glycerol 3-phosphate + NAD; catalyst: Glycerol-3-phosphate dehydrogenase [NAD(+)], cytoplasmic (GPD1)
2. Decanoyl-CoA + Glycerol 3-phosphate => Coenzyme A + LysoPA(10:0/0:0); catalyst: Glycerol-3-phosphate acyltransferase (GPAM), glycerol-3-phosphate acyltransferase
3. LysoPA(10:0/0:0) + Eicosanoyl-CoA => Coenzyme A + PA(10:0/20:0); catalyst: 1-Acyl-sn-glycerol-3-phosphate acyltransferase epsilon

Proteins
Glycerol-3-phosphate dehydrogenase [NAD(+)], cytoplasmic (GPD1, P21695); 1-Acyl-sn-glycerol-3-phosphate acyltransferase epsilon (AGPAT5, Q9NUQ2); Phosphatidate cytidylyltransferase 2 (CDS2, O95674); CDP-diacylglycerol--glycerol-3-phosphate 3-phosphatidyltransferase, mitochondrial (PGS1, Q32NB8); Phosphatidylglycerophosphatase and protein-tyrosine phosphatase 1 (PTPMT1, Q8WUK0); Cardiolipin synthase (CRLS1, Q9UJA2); Glycerol-3-phosphate acyltransferase

Genes in the diagram
GPAM

Metabolites
CDP-DG(10:0/20:0); CDP-DG(i-20:0/i-21:0); Coenzyme A; Cytidine monophosphate; Cytidine triphosphate; Decanoyl-CoA; Dihydroxyacetone phosphate; Eicosanoyl-CoA; Glycerol 3-phosphate; Hydrogen Ion; LysoPA(10:0/0:0); NAD; NADH; PA(10:0/20:0); PG(16:0/16:0); PGP(10:0/20:0); Phosphate; Pyrophosphate; Water

References
PMID 16678169, PMID 21173190, PMID 22409430, PMID 18238778, PMID 16460752, PMID 24549054, PMID 7772607, PMID 14702039, PMID 17974005